One subsystem of bin51.mdl (vicru93/Community-scale-metabolic-modelling-in-AD), a genome-scale metabolic model of an organism or community that the file does not name: 9 reactions and 7 genes.
The model file names no subsystems; reactions are grouped by the subsystem or pathway that their identifiers have in BiGG, VMH, KEGG or MetaCyc, so a group may be only a fragment of its pathway.

- D-Ribulose5-phosphate => Formate + H+ + 3-4-dihydroxy-2-butanone4-phosphate in the cytosol. D-ribulose 5-phosphate formate-lyase (L-3,4-dihydroxybutan-2-one 4-phosphate-forming) (EC 4.1.99.12), encoded by bin51.fa_assembly.RAST.CDS.422. Rhea 18460, 18458; KEGG R07281; MetaNetX MNXR97178.
- 4--1-D-Ribitylamino-5-aminouracil + 3-4-dihydroxy-2-butanone4-phosphate => 2 H2O + Phosphate + H+ + 6-7-Dimethyl-8--1-D-ribityllumazine in the cytosol. 5-amino-6-(D-ribitylamino)uracil butanedionetransferase (EC 2.5.1.78), encoded by bin51.fa_assembly.RAST.CDS.421_mRNA and bin51.fa_assembly.RAST.CDS.421. Rhea 26155; KEGG R04457; MetaNetX MNXR97501.
- H+ + 2 6-7-Dimethyl-8--1-D-ribityllumazine => Riboflavin + 4--1-D-Ribitylamino-5-aminouracil in the cytosol. 6,7-Dimethyl-8-(1-D-ribityl)lumazine:6,7-dimethyl-8-(1-D-ribityl)lumazine 2,3-butanediyltransferase (EC 2.5.1.9), encoded by bin51.fa_assembly.RAST.CDS.423_mRNA and bin51.fa_assembly.RAST.CDS.423. Rhea 20775, 20773; KEGG R00066; MetaNetX MNXR103430.
- ATP + Riboflavin <=> ADP + FMN + H+ in the cytosol. ATP:riboflavin 5'-phosphotransferase (EC 2.7.1.26), encoded by bin51.fa_assembly.RAST.CDS.1502. Rhea 14360, 14358; KEGG R00549; MetaNetX MNXR103429.
- ATP + FMN => PPi + FAD in the cytosol. ATP:FMN adenylyltransferase (EC 2.7.7.2), encoded by bin51.fa_assembly.RAST.CDS.1502. Rhea 17240, 17238; KEGG R00161; MetaNetX MNXR95501.
- 3 H2O + GTP => PPi + Formate + 3 H+ + 2,5-Diamino-6-(5'-phosphoribosylamino)-4-pyrimidineone in the cytosol. GTP 7,8-8,9-dihydrolase (diphosphate-forming) (EC 3.5.4.25), encoded by bin51.fa_assembly.RAST.CDS.422. Rhea 23707, 24899; KEGG R00425; MetaNetX MNXR100455, MNXR141834.
- H2O + H+ + 2,5-Diamino-6-(5'-phosphoribosylamino)-4-pyrimidineone => NH3 + 5-Amino-6--5-phosphoribosylaminouracil in the cytosol. 2,5-Diamino-6-hydroxy-4-(5-phosphoribosylamino)-pyrimidine 2-aminohydrolase (EC 3.5.4.26), encoded by bin51.fa_assembly.RAST.CDS.424. Rhea 21869, 21871; KEGG R03459; MetaNetX MNXR97435, MNXR141996.
- NADP + 5-Amino-6--5-phosphoribitylaminouracil <=> NADPH + H+ + 5-Amino-6--5-phosphoribosylaminouracil in the cytosol. 5-amino-6-(5-phosphoribitylamino)uracil:NADP+ 1'-oxidoreductase (EC 1.1.1.193), encoded by bin51.fa_assembly.RAST.CDS.424. Rhea 17848, 17847; KEGG R03458; MetaNetX MNXR95898.
- H2O + H+ + 2,5-diamino-6-ribitylamino-4(3H)-pyrimidinone 5'-phosphate => NH3 + 5-Amino-6--5-phosphoribitylaminouracil in the cytosol. 2,5-diamino-6-ribitylamino-4(3H)-pyrimidinone 5'-phosphate deaminase (EC 3.5.4.-), encoded by bin51.fa_assembly.RAST.CDS.424. KEGG R09377; MetaNetX MNXR142381, MNXR112805.

Genes: bin51.fa_assembly.RAST.CDS.422, bin51.fa_assembly.RAST.CDS.1502, bin51.fa_assembly.RAST.CDS.421_mRNA, bin51.fa_assembly.RAST.CDS.421, bin51.fa_assembly.RAST.CDS.423_mRNA, bin51.fa_assembly.RAST.CDS.423, bin51.fa_assembly.RAST.CDS.424

Subsystem: Riboflavin metabolism